Pentose phosphate pathway in Mycobacterium tuberculosis H37Rv
Subsystem of Galagan2015 (erolkavvas/iEK1011_materials), a genome-scale metabolic model of Mycobacterium tuberculosis H37Rv. It holds 13 reactions and 12 genes.

- 0.001 F420 + NADP + G6P → D6PGL + NADPH in the cytoplasm. glucose-6-phosphate 1-dehydrogenase zwf, zwf2, encoded by zwf2 [Rv1447c] or zwf1 [Rv1121].
- D6PGL → D6PGC in the cytoplasm. 6-phosphogluconolactonase, encoded by devB [Rv1445c].
- D6PGC + NADP → RL5P + NADPH + CO2 in the cytoplasm. phosphogluconate dehydrogenase, gnd1 or gnd2, encoded by gnd2 [Rv1122] or gnd1 [Rv1844c].
- RL5P ⇌ X5P in the cytoplasm. ribulose-phosphate 3-epimerase rpe, encoded by rpe [Rv1408].
- X5P + 0.001 THI + R5P → S7P + G3P in the cytoplasm. transketolase tkt, encoded by tkt [Rv1449c].
- S7P + 0.001 THI + G3P → X5P + R5P in the cytoplasm. transketolase tkt, encoded by tkt [Rv1449c].
- RL5P ⇌ R5P in the cytoplasm. ribose-5-phosphate isomerase, rpiB, encoded by rpiB [Rv2465c].
- R1P ⇌ R5P in the cytoplasm. phosphoglucomutase, encoded by pgmA [Rv3068c].
- X5P + 0.001 THI + E4P → F6P + G3P in the cytoplasm. transketolase tkt, encoded by tkt [Rv1449c].
- 0.001 THI + F6P + G3P → X5P + E4P in the cytoplasm. transketolase tkt, encoded by tkt [Rv1449c].
- S7P + G3P ⇌ E4P + F6P in the cytoplasm. transaldolase tal, encoded by tal [Rv1448c].
- ATP + RIB → DR5P + ADP in the cytoplasm. ribokinase rbsK, encoded by rbsK [Rv2436].
- DR5P → G3P + ACAL in the cytoplasm. deoxyribose-phosphate aldolase, encoded by deoC [Rv0478].

Genes: zwf2, zwf1, devB, gnd2, gnd1, rpe, rpiB, pgmA, tkt, tal, rbsK, deoC